A KEGG organism pathway
Organism: Buchnera aphidicola JF99 (Acyrthosiphon pisum) (Prokaryotes > Bacteria > Enterobacteria > Buchnera)
Derived from the reference map by orthology, which does not show that the pathway is active here.

Genes:
  rnc (CWS_01345): ribonuclease III [K03685; EC 3.1.26.3]
  CWS_02950: oligoribonuclease [K13288; EC 3.1.-.-]

Name of this pathway: Ribosome biogenesis in eukaryotes - Buchnera aphidicola JF99 (Acyrthosiphon pisum)
KEGG pathway bajc03008
Class: Genetic Information Processing > Translation

Ribosomes are the cellular factories responsible for making proteins. In eukaryotes, ribosome biogenesis involves the production and correct assembly of four rRNAs and about 80 ribosomal proteins. It requires hundreds of factors not present in the mature particle. In the absence of these proteins, ribosome biogenesis is stalled and cell growth is terminated even under optimal growth conditions. The primary pre-rRNA transcript is assembled into the 90S pre-ribosome, which contains both 40S and 60S assembly factors. Within this complex, the pre-rRNA is cleaved. pre-60S ribosomes are subjected to several sequential processing steps in the nucleoplasm involving numerous assembly intermediates before it is exported to the cytoplasm and matured into the 60S ribosomal subunit. The pre-40S ribosome is matured to the small ribosomal subunit in the cytoplasm by cleavage.
